akk_GCF_018847015.1 (Zhangjyfree/fast-mic-manuscript): factor 430 biosynthesis
Organism: an organism or community that the file does not name
3 reactions and 1 gene.

1. S-Adenosyl-L-methionine:uroporphyrin-III C-methyltransferase (rxn02287_c0), EC 2.1.1.107
   2 S-Adenosyl-L-methionine + UroporphyrinogenIII ⇌ H+ + 2 S-Adenosyl-homocysteine + Precorrin 2  (cytosol)
   Genes: NZ_CP072018_1_890

2. S-adenosyl-L-methionine:uroporphyrinogen-III C-methyltransferase (rxn05005_c0), EC 2.1.1.107
   S-Adenosyl-L-methionine + UroporphyrinogenIII ⇌ H+ + S-Adenosyl-homocysteine + Precorrin 1  (cytosol)
   Genes: NZ_CP072018_1_890

3. S-adenosyl-L-methionine:precorrin-1 C-methyltransferase (rxn05006_c0), EC 2.1.1.107
   S-Adenosyl-L-methionine + Precorrin 1 ⇌ S-Adenosyl-homocysteine + Precorrin 2  (cytosol)
   Genes: NZ_CP072018_1_890